One subsystem of Lactobacillus kunkeei strain LAla (Tjmoutinho/Lactobacillus), a genome-scale metabolic model of Apilactobacillus kunkeei: 11 reactions and 7 genes.
The model file names no subsystems; reactions are grouped by the subsystem or pathway that their identifiers have in BiGG, VMH, KEGG or MetaCyc, so a group may be only a fragment of its pathway.

- NADP + 5-Methyltetrahydrofolate <-> NADPH + H+ + 5-10-Methylenetetrahydrofolate in the cytosol. 5-methyltetrahydrofolate:NADP+ oxidoreductase (EC 1.5.1.20), encoded by 148814_._9_._peg_._1412.
- NADP + 5-10-Methylenetetrahydrofolate <-> NADPH + 5-10-Methenyltetrahydrofolate in the cytosol. 5,10-methylenetetrahydrofolate:NADP+ oxidoreductase (EC 1.5.1.5), encoded by 148814_._9_._peg_._718 and 148814_._9_._peg_._718.
- H2O + 5-10-Methenyltetrahydrofolate <-> H+ + 10-Formyltetrahydrofolate in the cytosol. 5,10-Methenyltetrahydrofolate 5-hydrolase(decyclizing) (EC 3.5.4.9), encoded by 148814_._9_._peg_._660 or (148814_._9_._peg_._718 and 148814_._9_._peg_._718).
- ATP + Formate + Tetrahydrofolate <-> ADP + Phosphate + 10-Formyltetrahydrofolate in the cytosol. Formate:tetrahydrofolate ligase (ADP-forming) (EC 6.3.4.3), encoded by 148814_._9_._peg_._660.
- 2 H+ + Tetrahydrofolate + N-Formyl-GAR <-> H2O + 5-10-Methenyltetrahydrofolate + GAR in the cytosol. rxn03005 (EC 2.1.2.2), encoded by 148814_._9_._peg_._1291.
- H2O + 5-10-Methenyltetrahydrofolate <-> H+ + 5-Formyltetrahydrofolate in the cytosol. S-Aminomethyldihydrolipoylprotein:(6S)-tetrahydrofolate aminomethyltransferase (ammonia-forming) (EC 2.1.2.10), encoded by 148814_._9_._peg_._1291.
- L-Glutamate + 5-Formyltetrahydrofolate <-> H+ + Tetrahydrofolate + N-Formyl-L-glutamate in the cytosol. 5-Formyltetrahydrofolate:L-glutamate N-formiminotransferase (EC 2.1.2.5), encoded by 148814_._9_._peg_._708.
- NADP + Tetrahydrofolate <-> NADPH + H+ + Dihydrofolate in the cytosol. 5,6,7,8-Tetrahydrofolate:NADP+ oxidoreductase (EC 1.5.1.3), encoded by 148814_._9_._peg_._760.
- NADP + Dihydrofolate <-> NADPH + H+ + Folate in the cytosol. Dihydrofolate:NADP+ oxidoreductase (EC 1.5.1.3), encoded by 148814_._9_._peg_._760.
- ATP + 5-Formyltetrahydrofolate -> ADP + Phosphate + 5-10-Methenyltetrahydrofolate in the cytosol. 5-Formyltetrahydrofolate cyclo-ligase (ADP-forming) (EC 6.3.3.2), encoded by 148814_._9_._peg_._734.
- NAD + 5-Methyltetrahydrofolate <-> NADH + H+ + 5-10-Methylenetetrahydrofolate in the cytosol. 5-methyltetrahydrofolate:NAD+ oxidoreductase (EC 1.5.1.20), encoded by 148814_._9_._peg_._1412.

Subsystem: One carbon pool by folate